EMBL GEMs Ruminococcus albus 7 DSM 20455: Valine, leucine, and isoleucine metabolism
Organism: Ruminococcus albus 7 DSM 20455
15 reactions and 12 genes.
The model file names no subsystems; reactions are grouped by the subsystem or pathway that their identifiers have in BiGG, VMH, KEGG or MetaCyc, so a group may be only a fragment of its pathway.

1. Acetolactate synthase (ACLS), EC 2.2.1.6
   H+ + 2 Pyruvate -> (S)-2-Acetolactate + CO2  (cytosol)
   Genes: WP_013497239.1 or WP_013497345.1 or (WP_013497239.1 and WP_013497241.1) or (WP_013497241.1 and WP_013497345.1) or (WP_013497345.1 and WP_013498018.1)

2. Ketol-acid reductoisomerase (2,3-dihydroxy-3-methylbutanoate) (KARA1), EC 1.1.1.86
   (R)-2,3-Dihydroxy-3-methylbutanoate + NADP+ <-> (S)-2-Acetolactate + H+ + NADPH  (cytosol)
   Genes: WP_013497242.1

3. Dihydroxy-acid dehydratase (2,3-dihydroxy-3-methylbutanoate) (DHAD1), EC 4.2.1.9
   (R)-2,3-Dihydroxy-3-methylbutanoate -> 3-Methyl-2-oxobutanoate + H2O  (cytosol)
   Genes: WP_013499446.1

4. 2-isopropylmalate synthase (IPPS), EC 2.3.3.13
   3-Methyl-2-oxobutanoate + Acetyl-CoA + H2O -> 3-Carboxy-3-hydroxy-4-methylpentanoate + CoA + H+  (cytosol)
   Genes: WP_013498742.1

5. 2-isopropylmalate hydratase (IPPMIb), EC 4.2.1.33
   2-Isopropylmaleate + H2O <-> 3-Carboxy-3-hydroxy-4-methylpentanoate  (cytosol)
   Genes: WP_013483689.1 and WP_013483691.1

6. Valine transaminase (VALTA), EC 2.6.1.6
   2-Oxoglutarate + L-Valine <-> 3-Methyl-2-oxobutanoate + L-Glutamate  (cytosol)
   Genes: WP_013498959.1

7. Isoleucine transaminase (ILETA), EC 2.6.1.42
   2-Oxoglutarate + L-Isoleucine <-> (S)-3-Methyl-2-oxopentanoate + L-Glutamate  (cytosol)
   Genes: WP_013498959.1

8. Leucine transaminase (LEUTA), EC 2.6.1.67
   2-Oxoglutarate + L-Leucine <-> 4-Methyl-2-oxopentanoate + L-Glutamate  (cytosol)
   Genes: WP_013498959.1

9. 3-isopropylmalate dehydrogenase (IPMD), EC 1.1.1.85
   3-Carboxy-2-hydroxy-4-methylpentanoate + NAD+ -> 3-Carboxy-4-methyl-2-oxopentanoate + H+ + NADH  (cytosol)
   Genes: WP_013497746.1

10. 2-Oxo-4-methyl-3-carboxypentanoate decarboxylation (OMCDC), EC 1.1.1.85
   3-Carboxy-4-methyl-2-oxopentanoate + H+ -> 4-Methyl-2-oxopentanoate + CO2  (cytosol)
   Genes: none (spontaneous)

11. 3-isopropylmalate dehydratase (IPPMIa), EC 4.2.1.33
   3-Carboxy-2-hydroxy-4-methylpentanoate <-> 2-Isopropylmaleate + H2O  (cytosol)
   Genes: WP_013483689.1 and WP_013483691.1

12. L-threonine deaminase (THRD_L), EC 4.3.1.19
   L-Threonine -> 2-Oxobutanoate + Ammonium  (cytosol)
   Genes: WP_013499607.1

13. 2-aceto-2-hydroxybutanoate synthase (ACHBS), EC 2.2.1.6
   2-Oxobutanoate + H+ + Pyruvate -> (S)-2-Aceto-2-hydroxybutanoate + CO2  (cytosol)
   Genes: (WP_013497239.1 and WP_013497241.1) or (WP_013497241.1 and WP_013497345.1) or (WP_013497345.1 and WP_013498018.1)

14. Ketol-acid reductoisomerase (2-Acetolactate) (KARA2), EC 1.1.1.86
   (S)-2-Aceto-2-hydroxybutanoate + H+ + NADPH <-> (R)-2,3-Dihydroxy-3-methylpentanoate + NADP+  (cytosol)
   Genes: WP_013497242.1

15. Dihydroxy-acid dehydratase (2,3-dihydroxy-3-methylpentanoate) (DHAD2), EC 4.2.1.9
   (R)-2,3-Dihydroxy-3-methylpentanoate -> (S)-3-Methyl-2-oxopentanoate + H2O  (cytosol)
   Genes: WP_013499446.1